Ether lipid metabolism in Homo sapiens
Subsystem of blankName (saracardoso/Metabolic_Models), a genome-scale metabolic model of Homo sapiens. It holds 8 reactions and 40 genes.

1. MAR07598, EC 3.1.3.4
   2-acyl-1-alkyl-sn-glycero-3-phosphate + H2O => 1-alkyl-2-acylglycerol + Pi  (cytosol)
   Genes: PLPP1 or LPIN2 or PLPPR2 or PLPPR4 or PLPPR3 or LPIN3 or LPIN1 or PLPP2 or PLPP5 or PLPP3 or PLPP4

2. MAR07600, EC 2.7.8.2
   1-alkyl-2-acylglycerol + CDP-choline => 1-radyl-2-acyl-sn-glycero-3-phosphocholine + CMP + H+  (cytosol)
   Genes: CHPT1 or CEPT1

3. MAR07615, EC 3.1.1.4
   1-radyl-2-acyl-sn-glycero-3-phosphocholine + H2O => 1-organyl-2-lyso-sn-glycero-3-phosphocholine + H+ + fatty acid pool  (cytosol)
   Genes: PLA2G10 or PLA2G3 or PLA2G4C or PLA2G4A or PLA2G2D or PLA2G12A or PLA2G5 or PLA2G12B or PLA2G2F or PLA2G4D or PLB1 or PLA2G4F or JMJD7-PLA2G4B or PLA2G1B or PLAAT3 or PLA2G6 or PLA2G2C or PLA2G4E or PLA2G2A or PLA2G2E or PLA2G4B Closed in the default model.

4. MAR07614, EC 2.3.1.23
   1-organyl-2-lyso-sn-glycero-3-phosphocholine + acyl-CoA pool => 1-radyl-2-acyl-sn-glycero-3-phosphocholine + CoA  (cytosol)
   Genes: LPCAT2 or LPCAT3 or LPCAT1 or LPCAT4 Closed in the default model.

5. MAR07610, EC 2.7.8.2
   1-alkyl-2-acetyl-sn-glycerol + CDP-choline <=> 2-acetyl-1-alkyl-sn-glycero-3-phosphocholine + CMP + H+  (cytosol)
   Genes: CHPT1 or CEPT1

6. fatty acyl-CoA reduction
   2 H+ + 2 NADPH + acyl-CoA pool => CoA + 2 NADP+ + Hydroxy Alkyl Chain  (peroxisome)
   Genes: FAR2 or FAR1

7. MAR07602, EC 2.3.1.23
   1-(1-alkenyl)-sn-glycero-3-phosphoethanolamine + acyl-CoA pool => CoA + O-1-alk-1-enyl-2-acyl-sn-glycero-3-phosphoethanolamine  (cytosol)
   Genes: LPCAT2 or LPCAT3 or LPCAT1 or LPCAT4 Closed in the default model.

8. MAR07603, EC 3.1.1.4
   H2O + O-1-alk-1-enyl-2-acyl-sn-glycero-3-phosphoethanolamine => 1-(1-alkenyl)-sn-glycero-3-phosphoethanolamine + H+ + fatty acid pool  (cytosol)
   Genes: PLA2G10 or PLA2G3 or PLA2G4C or PLA2G4A or PLA2G2D or PLA2G12A or PLA2G5 or PLA2G12B or PLA2G2F or PLA2G4D or PLB1 or PLA2G4F or JMJD7-PLA2G4B or PLA2G1B or PLAAT3 or PLA2G6 or PLA2G2C or PLA2G4E or PLA2G2A or PLA2G2E or PLA2G4B Closed in the default model.

Genes: PLPP1, LPIN2, PLPPR2, PLPPR4, PLPPR3, LPIN3, LPIN1, PLPP2, PLPP5, PLPP3, PLPP4, CHPT1, CEPT1, LPCAT2, LPCAT3, LPCAT1, LPCAT4, PLA2G10, PLA2G3, PLA2G4C, PLA2G4A, PLA2G2D, PLA2G12A, PLA2G5, PLA2G12B, PLA2G2F, PLA2G4D, PLB1, PLA2G4F, JMJD7-PLA2G4B, PLA2G1B, PLAAT3, PLA2G6, PLA2G2C, PLA2G4E, PLA2G2A, PLA2G2E, PLA2G4B, FAR2, FAR1